# Selenocompound metabolism - Mycobacterium tuberculosis EAI5/NITR206
KEGG pathway mtue00450
Organism: Mycobacterium tuberculosis EAI5/NITR206 (Prokaryotes > Bacteria > Actinomycetota > Mycobacterium)
The steps and any description are KEGG's general ones. This genome's genes are matched to them by orthology.
Class: Metabolism > Metabolism of other amino acids

Reactions
L-Selenocysteine => L-Alanine + Hydrogen selenide. L-Selenocysteine + Reduced acceptor <=> Hydrogen selenide + L-Alanine + Acceptor (R03599, EC 4.4.1.16). Catalysed by cysteine desulfurase / selenocysteine lyase: J114_07855.
Selenate => Adenylyl selenate. ATP + Selenate <=> Diphosphate + Adenylyl selenate (R04929, EC 2.7.7.4). Catalysed by bifunctional enzyme CysN/CysC: J114_06930; sulfate adenylyltransferase subunit 2: J114_06925.
L-Selenocysteine => L-Selenocystathionine. O-Phosphorylhomoserine + L-Selenocysteine <=> L-Selenocystathionine + Orthophosphate (R04944, EC 2.5.1.48). Catalysed by cystathionine gamma-synthase: J114_05825.
L-Selenocystathionine => Selenohomocysteine. L-Selenocystathionine + H2O <=> Selenohomocysteine + Ammonia + Pyruvate (R04941, EC 4.4.1.13). Catalysed by cysteine-S-conjugate beta-lyase: J114_12270, J114_00420.
Selenohomocysteine => L-Selenomethionine. Selenohomocysteine + 5-Methyltetrahydropteroyltri-L-glutamate <=> L-Selenomethionine + Tetrahydropteroyltri-L-glutamate (R09365, EC 2.1.1.13, 2.1.1.14). Catalysed by 5-methyltetrahydrofolate--homocysteine methyltransferase: J114_11380; 5-methyltetrahydropteroyltriglutamate--homocysteine methyltransferase: J114_06110.
L-Selenomethionine => Selenomethionyl-tRNA(Met). ATP + L-Selenomethionine + tRNA(Met) <=> AMP + Diphosphate + Selenomethionyl-tRNA(Met) (R04773, EC 6.1.1.10). Catalysed by methionyl-tRNA synthetase: J114_05425.
L-Selenocysteine => L-Selenocystathionine. O-Succinyl-L-homoserine + L-Selenocysteine <=> L-Selenocystathionine + Succinate (R04946, EC 2.5.1.48). Catalysed by cystathionine gamma-synthase: J114_05825.
Selenite => Hydrogen selenide. Hydrogen selenide + 3 NADP+ + 3 H2O <=> Selenite + 3 NADPH + 5 H+ (R03596, EC 1.8.1.9). Catalysed by thioredoxin reductase (NADPH): J114_07895, J114_20910.
Methylselenic acid => Methaneselenol. 2 NADPH + 2 H+ + Methylselenic acid <=> 2 NADP+ + 2 H2O + Methaneselenol (R09372, EC 1.8.1.9). Catalysed by thioredoxin reductase (NADPH): J114_07895, J114_20910.
